# Metabolic pathways - Spodoptera litura (tobacco cutworm) (part 8 of 10)
KEGG pathway sliu01100
Organism: Spodoptera litura (tobacco cutworm) (Eukaryotes > Animals > Insects > Lepidoptera)
Projected from a reference pathway through KEGG orthologs, so not all of it need apply to this organism.

Further reactions:
  L-Arginine <=> N(omega)-Hydroxyarginine. L-Arginine + Oxygen + NADPH + H+ <=> N(omega)-Hydroxyarginine + NADP+ + H2O (R00558, EC 1.14.13.39). Catalysed by nitric-oxide synthase, brain: Nos (111351570), 111351952.
  N(omega)-Hydroxyarginine <=> Nitric oxide. NADPH + 2 N(omega)-Hydroxyarginine + 2 Oxygen + H+ <=> NADP+ + 2 Nitric oxide + 2 L-Citrulline + 2 H2O (R00111, EC 1.14.13.39). Catalysed by nitric-oxide synthase, brain: Nos, 111351952.
  4-Aminobutanoate <=> Homocarnosine. Homocarnosine + H2O <=> 4-Aminobutanoate + L-Histidine (R01992, EC 3.4.13.18). Catalysed by cytosolic nonspecific dipeptidase: Cndp2.
  D-Arginine <=> 5-Guanidino-2-oxopentanoate. D-Arginine + H2O + Oxygen <=> 5-Guanidino-2-oxopentanoate + Ammonia + Hydrogen peroxide (R02923, EC 1.4.3.3). Catalysed by D-amino-acid oxidase: Daao2.
  L-Citrulline <=> L-Arginine. 2 L-Arginine + 4 Oxygen + 3 NADPH + 3 H+ <=> 2 Nitric oxide + 2 L-Citrulline + 3 NADP+ + 4 H2O (R00557, EC 1.14.13.39). Catalysed by nitric-oxide synthase, brain: Nos, 111351952.
  Pyridoxal phosphate <=> Pyridoxamine phosphate. Pyridoxamine phosphate + H2O + Oxygen <=> Pyridoxal phosphate + Ammonia + Hydrogen peroxide (R00277, EC 1.4.3.5). Catalysed by pyridoxamine 5'-phosphate oxidase: Pnpo.
  Pyridoxamine phosphate <=> Pyridoxamine. ATP + Pyridoxamine <=> ADP + Pyridoxamine phosphate (R02493, EC 2.7.1.35). Catalysed by pyridoxine kinase: Pdxk.
  Pyridoxamine phosphate <=> Pyridoxamine. Pyridoxamine + Orthophosphate <=> Pyridoxamine phosphate + H2O (R02494, EC 3.1.3.74). Catalysed by pyridoxal phosphate phosphatase PHOSPHO2: 111362570.
  D-Gluconic acid <=> D-Glucono-1,5-lactone. D-Glucono-1,5-lactone + H2O <=> D-Gluconic acid (R01519, EC 3.1.1.17). Catalysed by gluconolactonase: LOC111348701, LOC111357502.
  D-Glucono-1,5-lactone <=> D-Glucose. D-Glucose + Quinone <=> D-Glucono-1,5-lactone + Hydroquinone (R00305, EC 1.1.5.9). Catalysed by glucose 1-dehydrogenase (FAD, quinone): 111359924, Gld (111359988), 111360144.
  O-Phospho-L-serine <=> L-Cysteine. O-Phospho-L-serine + Hydrogen sulfide <=> L-Cysteine + Orthophosphate (R07274, EC 2.5.1.47). Catalysed by cysteine synthase: 111359118, 111359198.
  Tryptamine <=> Indole-3-acetaldehyde. Tryptamine + H2O + Oxygen <=> Indole-3-acetaldehyde + Ammonia + Hydrogen peroxide (R02173, EC 1.4.3.4). Catalysed by monoamine oxidase: shps.
  Androstenedione <=> 5alpha-Androstane-3,17-dione. 5alpha-Androstane-3,17-dione + NADP+ <=> Androstenedione + NADPH + H+ (R10242, EC 1.3.1.22). Catalysed by 3-oxo-5-alpha-steroid 4-dehydrogenase 3 / polyprenol reductase: 111358405.
  Androsterone <=> Androsterone glucuronide. Androsterone + UDP-glucuronate <=> Androsterone glucuronide + UDP (R02478, EC 2.4.1.17). Catalysed by glucuronosyltransferase: 111347869, 111347870, UGT46A2, 111348316, 111348789, 111348803, 111348848, 111348859, 111348860, 111348863, 111348883, 111348884, 111348925, 111349001, 111349042, Ugt2, UGT47A1, 111351433, 111351448, UGT48C1, 111355676, 111355746, 111355824, UGT42B1, UGT43B1, 111356736, UGT44A1, 111363949, 111364507, 111364508, 111364509, 111364510, 111364511, 111364512, 111364513, 111364537, 111364538, 111364541, 111364771, 111364777, 111364779, 111364812, 111364813.
  Estrone <=> Estradiol-17beta. Estradiol-17beta + NAD+ <=> Estrone + NADH + H+ (R02352, EC 1.1.1.62). Catalysed by 17beta-estradiol 17-dehydrogenase / very-long-chain 3-oxoacyl-CoA reductase: spidey (111360103); 17beta-estradiol 17-dehydrogenase / 3alpha(17beta)-hydroxysteroid dehydrogenase (NAD+) / 3-oxoacyl-[acyl-carrier protein] reductase alpha subunit: 111353200.
  Estriol <=> 16alpha-Hydroxyestrone. Estriol + NAD+ <=> 16alpha-Hydroxyestrone + NADH + H+ (R04681, EC 1.1.1.62). Catalysed by 17beta-estradiol 17-dehydrogenase / very-long-chain 3-oxoacyl-CoA reductase: spidey; 17beta-estradiol 17-dehydrogenase / 3alpha(17beta)-hydroxysteroid dehydrogenase (NAD+) / 3-oxoacyl-[acyl-carrier protein] reductase alpha subunit: 111353200.
  Estriol <=> 16alpha-Hydroxyestrone. Estriol + NADP+ <=> 16alpha-Hydroxyestrone + NADPH + H+ (R04682, EC 1.1.1.62). Catalysed by 17beta-estradiol 17-dehydrogenase / very-long-chain 3-oxoacyl-CoA reductase: spidey; 17beta-estradiol 17-dehydrogenase / 3alpha(17beta)-hydroxysteroid dehydrogenase (NAD+) / 3-oxoacyl-[acyl-carrier protein] reductase alpha subunit: 111353200.
  Estrone <=> Estradiol-17beta. Estradiol-17beta + NADP+ <=> Estrone + NADPH + H+ (R02353, EC 1.1.1.62). Catalysed by 17beta-estradiol 17-dehydrogenase / very-long-chain 3-oxoacyl-CoA reductase: spidey; 17beta-estradiol 17-dehydrogenase / 3alpha(17beta)-hydroxysteroid dehydrogenase (NAD+) / 3-oxoacyl-[acyl-carrier protein] reductase alpha subunit: 111353200.
  Estrone <=> 16alpha-Hydroxyestrone. Estrone + H+ + Oxygen + NADPH <=> 16alpha-Hydroxyestrone + NADP+ + H2O (R02356, EC 1.14.14.1). Catalysed by cytochrome P450 family 3 subfamily A: CYP338A1.
  Thymidine <=> dTMP. ATP + Thymidine <=> ADP + dTMP (R01567, EC 2.7.1.145). Catalysed by deoxynucleoside kinase: 111353352, 111359721.
  Thymidine <=> dTMP. dTMP + H2O <=> Thymidine + Orthophosphate (R01569, EC 3.1.3.5, 3.1.3.89). Catalysed by 5'-nucleotidase: LOC111351020, Nt5b; 5'-deoxynucleotidase: 111353148.
  Biotin <=> Biotinyl-5'-AMP. ATP + Biotin <=> Diphosphate + Biotinyl-5'-AMP (R01074, EC 6.3.4.10, 6.3.4.11, 6.3.4.15, 6.3.4.9). Catalysed by biotin---protein ligase: Hcs (111348888).
  Biotinyl-5'-AMP <=> Holo-[carboxylase]. Biotinyl-5'-AMP + Apo-[carboxylase] <=> AMP + Holo-[carboxylase] (R05145, EC 6.3.4.10, 6.3.4.11, 6.3.4.15, 6.3.4.9). Catalysed by biotin---protein ligase: Hcs.
  HCO3- <=> CO2. HCO3- + H+ <=> CO2 + H2O (R10092, EC 4.2.1.1). Catalysed by carbonic anhydrase: 111353156, CAH9 (111355508), CAH3 (111355565), 111355602, 111355737; carbonic anhydrase: CAHbeta (111352017); carbonic anhydrase: LOC111362122 (111362122), LOC111362126 (111362126); carbonic anhydrase 2: 111355698.
  Starch <=> Dextrin. Starch <=> Dextrin + Maltose (R02112, EC 3.2.1.1). Catalysed by alpha-amylase: 111347884, 111347951.
  Maltodextrin <=> Maltose. Maltodextrin + H2O <=> Maltose (R11262, EC 3.2.1.1). Catalysed by alpha-amylase: 111347884, 111347951.
  Maltose <=> D-Glucose. Maltose + H2O <=> 2 D-Glucose (R00028, EC 3.2.1.20). Catalysed by alpha-glucosidase: 111349496, 111349700, 111352195, 111352196, 111352801, 111352802, 111352804; lysosomal alpha-glucosidase: 111355132.
  S-Adenosyl-L-homocysteine <=> S-Adenosyl-L-methionine. S-Adenosyl-L-methionine + Glycine <=> S-Adenosyl-L-homocysteine + Sarcosine (R00367, EC 2.1.1.20). Catalysed by glycine N-methyltransferase: 111358440.
  6-Pyruvoyltetrahydropterin <=> 6-Lactoyl-5,6,7,8-tetrahydropterin. 6-Lactoyl-5,6,7,8-tetrahydropterin + NADP+ <=> 6-Pyruvoyltetrahydropterin + NADPH + H+ (R04285, EC 1.1.1.184, 1.1.1.21). Catalysed by aldehyde reductase: 111351324, 111351422, 111359427; carbonyl reductase 1: 111350869, 111351692, 111352484, 111352733, 111352744, 111361909, 111361916, 111364424.
  6-Lactoyl-5,6,7,8-tetrahydropterin <=> Tetrahydrobiopterin. Tetrahydrobiopterin + NADP+ <=> 6-Lactoyl-5,6,7,8-tetrahydropterin + NADPH + H+ (R01813, EC 1.1.1.153). Catalysed by sepiapterin reductase: Sptr.
  Tetrahydrobiopterin <=> Dihydrobiopterin. Dihydrobiopterin + NADH + H+ <=> Tetrahydrobiopterin + NAD+ (R01793, EC 1.5.1.34). Catalysed by dihydropteridine reductase: 111349247.
  7,8-Dihydrobiopterin <=> Sepiapterin. 7,8-Dihydrobiopterin + NADP+ <=> Sepiapterin + NADPH + H+ (R02975, EC 1.1.1.153, 1.1.1.184). Catalysed by sepiapterin reductase: Sptr; carbonyl reductase 1: 111350869, 111351692, 111352484, 111352733, 111352744, 111361909, 111361916, 111364424.
  Tetrahydrobiopterin <=> Dihydrobiopterin. Dihydrobiopterin + NADPH + H+ <=> Tetrahydrobiopterin + NADP+ (R01794, EC 1.5.1.34). Catalysed by dihydropteridine reductase: 111349247.
  Tetrahydrobiopterin <=> 4a-Hydroxytetrahydrobiopterin. L-Phenylalanine + Tetrahydrobiopterin + Oxygen <=> L-Tyrosine + 4a-Hydroxytetrahydrobiopterin (R07211, EC 1.14.16.1). Catalysed by phenylalanine-4-hydroxylase: PAH.
  4a-Hydroxytetrahydrobiopterin <=> Dihydrobiopterin. 4a-Hydroxytetrahydrobiopterin <=> Dihydrobiopterin + H2O (R04734, EC 4.2.1.96). Catalysed by 4a-hydroxytetrahydrobiopterin dehydratase: Pcd (111350354).
  Tetrahydrobiopterin <=> 4a-Hydroxytetrahydrobiopterin. L-Tyrosine + Tetrahydrobiopterin + Oxygen <=> 3,4-Dihydroxy-L-phenylalanine + 4a-Hydroxytetrahydrobiopterin (R07212, EC 1.14.16.2). Catalysed by tyrosine 3-monooxygenase: ple.
  Tetrahydrobiopterin <=> 4a-Hydroxytetrahydrobiopterin. L-Tryptophan + Tetrahydrobiopterin + Oxygen <=> 5-Hydroxy-L-tryptophan + 4a-Hydroxytetrahydrobiopterin (R07213, EC 1.14.16.4). Catalysed by tryptophan 5-monooxygenase: Trhn.
  Tetrahydrobiopterin <=> 6-(1'-Hydroxy-2'-oxopropyl)-tetrahydropterin. Tetrahydrobiopterin + NADP+ <=> 6-(1'-Hydroxy-2'-oxopropyl)-tetrahydropterin + NADPH + H+ (R11764, EC 1.1.1.21). Catalysed by aldehyde reductase: 111351324, 111351422, 111359427.
  6-(1'-Hydroxy-2'-oxopropyl)-tetrahydropterin <=> 6-Pyruvoyltetrahydropterin. 6-(1'-Hydroxy-2'-oxopropyl)-tetrahydropterin + NADP+ <=> 6-Pyruvoyltetrahydropterin + NADPH + H+ (R11763, EC 1.1.1.153). Catalysed by sepiapterin reductase: Sptr.
  Tetrahydrobiopterin <=> 7,8-Dihydrobiopterin. Tetrahydrobiopterin + NADP+ <=> 7,8-Dihydrobiopterin + NADPH + H+ (R11765, EC 1.5.1.3). Catalysed by dihydrofolate reductase: Dhfr.
  N-Acetylneuraminate <=> N-Acetyl-D-mannosamine. N-Acetylneuraminate <=> N-Acetyl-D-mannosamine + Pyruvate (R01811, EC 4.1.3.3). Catalysed by N-acetylneuraminate lyase: 111350366, 111350513, 111350581, 111350632, 111350641.
  Tyramine <=> 4-Hydroxyphenylacetaldehyde. Tyramine + H2O + Oxygen <=> 4-Hydroxyphenylacetaldehyde + Ammonia + Hydrogen peroxide (R02382, EC 1.4.3.4). Catalysed by monoamine oxidase: shps.
  Very-long-chain acyl-CoA <=> Very-long-chain trans-2,3-dehydroacyl-CoA. Very-long-chain acyl-CoA + NADP+ <=> Very-long-chain trans-2,3-dehydroacyl-CoA + NADPH + H+ (R10828, EC 1.3.1.93). Catalysed by very-long-chain enoyl-CoA reductase: Sc2 (111353415).
  Sphinganine <=> Sphinganine 1-phosphate. ATP + Sphinganine <=> ADP + Sphinganine 1-phosphate (R02976, EC 2.7.1.91). Catalysed by sphingosine kinase: LOC111358875.
  Sphinganine 1-phosphate <=> Ethanolamine phosphate. Sphinganine 1-phosphate <=> Ethanolamine phosphate + Hexadecanal (R02464, EC 4.1.2.27). Catalysed by sphinganine-1-phosphate aldolase: Sply.
  Ethanolamine phosphate <=> Acetaldehyde. Ethanolamine phosphate + H2O <=> Acetaldehyde + Ammonia + Orthophosphate (R00748, EC 4.2.3.2). Catalysed by ethanolamine-phosphate phospho-lyase: 111355594.
  Sphinganine <=> Dihydroceramide. Dihydroceramide + H2O <=> Fatty acid + Sphinganine (R06518, EC 3.5.1.23). Catalysed by neutral ceramidase: CDase, 111348623.
  Sphinganine <=> Sphinganine 1-phosphate. Sphinganine 1-phosphate + H2O <=> Sphinganine + Orthophosphate (R06520, EC 3.1.3.4). Catalysed by phospholipid phosphatase: LOC111348337, LOC111349144, LOC111349198, LOC111349255, LOC111350284, LOC111364734; sphingosine-1-phosphate phosphatase 1: 111348378.
  Phytosphingosine <=> Phytoceramide. Phytoceramide + H2O <=> Fatty acid + Phytosphingosine (R06528, EC 3.5.1.23). Catalysed by neutral ceramidase: CDase, 111348623.
  N-Acylsphingosine <=> Sphingosine. Acyl-CoA + Sphingosine <=> CoA + N-Acylsphingosine (R01496, EC 2.3.1.291). Catalysed by sphingoid base N-palmitoyltransferase: 111360032, 111360375, 111360450.
  Sphingosine <=> Psychosine. UDP-alpha-D-galactose + Sphingosine <=> UDP + Psychosine (R01928, EC 2.4.1.47). Catalysed by ceramide galactosyltransferase: 111354804.
  Sphingosine <=> Sphingosine 1-phosphate. Sphingosine 1-phosphate + H2O <=> Sphingosine + Orthophosphate (R06521, EC 3.1.3.4). Catalysed by phospholipid phosphatase: LOC111348337, LOC111349144, LOC111349198, LOC111349255, LOC111350284, LOC111364734; sphingosine-1-phosphate phosphatase 1: 111348378.
  N-Acylsphingosine <=> Glucosylceramide. Glucosylceramide + H2O <=> D-Glucose + N-Acylsphingosine (R01498, EC 3.2.1.45). Catalysed by glucosylceramidase: 111358548, 111360252, 111360406; non-lysosomal glucosylceramidase: 111348186.
  N-Acylsphingosine <=> Sphingomyelin. Sphingomyelin + H2O <=> N-Acylsphingosine + Choline phosphate (R02541, EC 3.1.4.12). Catalysed by sphingomyelin phosphodiesterase: LOC111352938 (111352938); sphingomyelin phosphodiesterase 2: nSMase (111358462); sphingomyelin phosphodiesterase 4: 111351812.
  N-Acylsphingosine <=> Ceramide 1-phosphate. Ceramide 1-phosphate + H2O <=> N-Acylsphingosine + Orthophosphate (R06522, EC 3.1.3.4). Catalysed by phospholipid phosphatase: LOC111348337, LOC111349144, LOC111349198, LOC111349255, LOC111350284, LOC111364734; sphingosine-1-phosphate phosphatase 1: 111348378.
  N-Acylsphingosine <=> Sphingomyelin. N-Acylsphingosine + Phosphatidylcholine <=> Sphingomyelin + 1,2-Diacyl-sn-glycerol (R08969, EC 2.7.8.27). Catalysed by sphingomyelin synthase / ceramide phosphoethanolamine synthase / phosphatidylethanolamine phospholipase C: LOC111358262 (111358262).
  S-(Hydroxymethyl)glutathione <=> S-Formylglutathione. S-(Hydroxymethyl)glutathione + NAD+ <=> S-Formylglutathione + NADH + H+ (R06983, EC 1.1.1.284). Catalysed by S-(hydroxymethyl)glutathione dehydrogenase / alcohol dehydrogenase: Fdh.
  S-Formylglutathione <=> Formate. S-Formylglutathione + H2O <=> Formate + Glutathione (R00527, EC 3.1.2.12). Catalysed by S-formylglutathione hydrolase: 111353893.
  (GlcNAc)2 (Man)5 (Asn)1 <=> (GlcNAc)3 (Man)5 (Asn)1. UDP-N-acetyl-D-glucosamine + G00012 <=> UDP + G00013 (R05983, EC 2.4.1.101). Catalysed by alpha-1,3-mannosyl-glycoprotein beta-1,2-N-acetylglucosaminyltransferase: gly (111350102).
  (GalNAc)2 (GlcA)1 (S)2 <=> DWA-2. G12336 + H2O <=> DWA-2 + N-Acetylgalactosamine 4-sulfate (R07825, EC 3.2.1.35). Catalysed by hyaluronoglucosaminidase: 111364632.
  Molybdoenzyme molybdenum cofactor <=> Thio-molybdenum cofactor. Molybdoenzyme molybdenum cofactor + L-Cysteine + Reduced acceptor + H+ <=> Thio-molybdenum cofactor + L-Alanine + H2O + Acceptor (R11583, EC 2.8.1.9). Catalysed by molybdenum cofactor sulfurtransferase: mal (111361979).
  Dopamine <=> 3,4-Dihydroxyphenylacetaldehyde. Dopamine + H2O + Oxygen <=> 3,4-Dihydroxyphenylacetaldehyde + Ammonia + Hydrogen peroxide (R04300, EC 1.4.3.4). Catalysed by monoamine oxidase: shps.
  3-Methoxytyramine <=> 3-Methoxy-4-hydroxyphenylacetaldehyde. 3-Methoxytyramine + H2O + Oxygen <=> 3-Methoxy-4-hydroxyphenylacetaldehyde + Hydrogen peroxide + Ammonia (R04890, EC 1.4.3.4). Catalysed by monoamine oxidase: shps.
  3-Methoxy-4-hydroxyphenylacetaldehyde <=> Homovanillate. 3-Methoxy-4-hydroxyphenylacetaldehyde + NAD+ + H2O <=> Homovanillate + NADH + H+ (R04888, EC 1.2.1.5). Catalysed by aldehyde dehydrogenase (NAD(P)+): 111350235.
  3-Methoxy-4-hydroxyphenylacetaldehyde <=> Homovanillate. 3-Methoxy-4-hydroxyphenylacetaldehyde + NADP+ + H2O <=> Homovanillate + NADPH + H+ (R04889, EC 1.2.1.5). Catalysed by aldehyde dehydrogenase (NAD(P)+): 111350235.
  gamma-L-Glutamyl-L-cysteine <=> 5-Oxoproline + L-Cysteine (R02743, EC 4.3.2.9). Catalysed by gamma-glutamylcyclotransferase: LOC111353181 (111353181), LOC111353307 (111353307), LOC111353384 (111353384).
  5-Oxoproline <=> L-Glutamate. ATP + 5-Oxoproline + 2 H2O <=> ADP + Orthophosphate + L-Glutamate (R00251, EC 3.5.2.9). Catalysed by 5-oxoprolinase (ATP-hydrolysing): 111350837.
  Propanoate <=> Propanoyl-CoA. ATP + Propanoate + CoA <=> AMP + Diphosphate + Propanoyl-CoA (R00925, EC 6.2.1.1, 6.2.1.17). Catalysed by acetyl-CoA synthetase: AcCoAS; propionyl-CoA synthetase: 111348890.
  D-Tagatose 6-phosphate <=> D-Tagatose 1,6-bisphosphate. D-Tagatose 6-phosphate + ATP <=> D-Tagatose 1,6-bisphosphate + ADP (R03236, EC 2.7.1.11). Catalysed by 6-phosphofructokinase 1: Pfk.
  D-Tagatose 6-phosphate <=> D-Tagatose 1,6-bisphosphate. CTP + D-Tagatose 6-phosphate <=> CDP + D-Tagatose 1,6-bisphosphate (R03237, EC 2.7.1.11). Catalysed by 6-phosphofructokinase 1: Pfk.
  D-Tagatose 6-phosphate <=> D-Tagatose 1,6-bisphosphate. UTP + D-Tagatose 6-phosphate <=> UDP + D-Tagatose 1,6-bisphosphate (R03238, EC 2.7.1.11). Catalysed by 6-phosphofructokinase 1: Pfk.
  D-Tagatose 6-phosphate <=> D-Tagatose 1,6-bisphosphate. ITP + D-Tagatose 6-phosphate <=> IDP + D-Tagatose 1,6-bisphosphate (R03239, EC 2.7.1.11). Catalysed by 6-phosphofructokinase 1: Pfk.
  D-myo-Inositol 1,4,5-trisphosphate <=> 1D-myo-Inositol 1,4-bisphosphate. D-myo-Inositol 1,4,5-trisphosphate + H2O <=> 1D-myo-Inositol 1,4-bisphosphate + Orthophosphate (R03394, EC 3.1.3.56). Catalysed by inositol polyphosphate 5-phosphatase INPP5A: 5PtaseI; inositol polyphosphate 5-phosphatase INPP5J/K: 111347797.
  1D-myo-Inositol 1,4-bisphosphate <=> myo-Inositol 4-phosphate. 1D-myo-Inositol 1,4-bisphosphate + H2O <=> myo-Inositol 4-phosphate + Orthophosphate (R03393, EC 3.1.3.57). Catalysed by inositol polyphosphate 1-phosphatase: Ipp.
  myo-Inositol 4-phosphate <=> myo-Inositol. myo-Inositol 4-phosphate + H2O <=> myo-Inositol + Orthophosphate (R01186, EC 3.1.3.25). Catalysed by myo-inositol-1(or 4)-monophosphatase: 111359324.
  D-myo-Inositol 1,4,5-trisphosphate <=> 1D-myo-Inositol 1,3,4,5-tetrakisphosphate. 1D-myo-Inositol 1,3,4,5-tetrakisphosphate + H2O <=> D-myo-Inositol 1,4,5-trisphosphate + Orthophosphate (R03434, EC 3.1.3.62). Catalysed by multiple inositol-polyphosphate phosphatase / 2,3-bisphosphoglycerate 3-phosphatase: LOC111349369, LOC111349370, LOC111349441, LOC111352131, LOC111359778, LOC111365025.
  1D-myo-Inositol 1,3,4,5-tetrakisphosphate <=> 1D-myo-Inositol 1,3,4-trisphosphate. ATP + 1D-myo-Inositol 1,3,4-trisphosphate <=> ADP + 1D-myo-Inositol 1,3,4,5-tetrakisphosphate (R03428, EC 2.7.1.159). Catalysed by inositol-1,3,4-trisphosphate 5/6-kinase / inositol-tetrakisphosphate 1-kinase: LOC111356499.
  D-myo-Inositol 1,4,5-trisphosphate <=> 1D-myo-Inositol 1,4,5,6-tetrakisphosphate. ATP + D-myo-Inositol 1,4,5-trisphosphate <=> ADP + 1D-myo-Inositol 1,4,5,6-tetrakisphosphate (R05800, EC 2.7.1.151). Catalysed by inositol-polyphosphate multikinase: Ipk2.
  1D-myo-Inositol 1,4,5,6-tetrakisphosphate <=> 1D-myo-Inositol 1,3,4,5,6-pentakisphosphate. ATP + 1D-myo-Inositol 1,4,5,6-tetrakisphosphate <=> ADP + 1D-myo-Inositol 1,3,4,5,6-pentakisphosphate (R05801, EC 2.7.1.151). Catalysed by inositol-polyphosphate multikinase: Ipk2.
  4-Aminobutyraldehyde <=> 4-Aminobutanoate. 4-Aminobutyraldehyde + NADP+ + H2O <=> 4-Aminobutanoate + NADPH + H+ (R01986, EC 1.2.1.3). Catalysed by aldehyde dehydrogenase (NAD+): 111348281, 111348354, Aldh; aldehyde dehydrogenase family 7 member A1: Aldh7A1.
  4-Aminobutyraldehyde <=> 4-Aminobutanoate. 4-Aminobutyraldehyde + NAD+ + H2O <=> 4-Aminobutanoate + NADH + H+ (R02549, EC 1.2.1.3). Catalysed by aldehyde dehydrogenase (NAD+): 111348281, 111348354, Aldh; aldehyde dehydrogenase family 7 member A1: Aldh7A1.
  Spermidine <=> Spermine. S-Adenosylmethioninamine + Spermidine <=> 5'-Methylthioadenosine + Spermine (R02869, EC 2.5.1.22). Catalysed by spermine synthase: 111349681.
  5-Hydroxy-N-formylkynurenine <=> 5-Hydroxykynurenine. 5-Hydroxy-N-formylkynurenine + H2O <=> 5-Hydroxykynurenine + Formate (R04911, EC 3.5.1.9). Catalysed by arylformamidase: 111356790.
  L-Noradrenaline <=> 3,4-Dihydroxymandelaldehyde. L-Noradrenaline + H2O + Oxygen <=> 3,4-Dihydroxymandelaldehyde + Ammonia + Hydrogen peroxide (R02532, EC 1.4.3.4). Catalysed by monoamine oxidase: shps.
  3,4-Dihydroxymandelaldehyde <=> L-Adrenaline. L-Adrenaline + H2O + Oxygen <=> 3,4-Dihydroxymandelaldehyde + Methylamine + Hydrogen peroxide (R02919, EC 1.4.3.4). Catalysed by monoamine oxidase: shps.
  L-Metanephrine <=> 3-Methoxy-4-hydroxyphenylglycolaldehyde. L-Metanephrine + H2O + Oxygen <=> 3-Methoxy-4-hydroxyphenylglycolaldehyde + Hydrogen peroxide + Methylamine (R04894, EC 1.4.3.4). Catalysed by monoamine oxidase: shps.
  3-Methoxy-4-hydroxyphenylglycolaldehyde <=> 3-Methoxy-4-hydroxymandelate. 3-Methoxy-4-hydroxyphenylglycolaldehyde + NAD+ + H2O <=> 3-Methoxy-4-hydroxymandelate + NADH + H+ (R04891, EC 1.2.1.5). Catalysed by aldehyde dehydrogenase (NAD(P)+): 111350235.
  3-Methoxy-4-hydroxyphenylglycolaldehyde <=> 3-Methoxy-4-hydroxymandelate. 3-Methoxy-4-hydroxyphenylglycolaldehyde + NADP+ + H2O <=> 3-Methoxy-4-hydroxymandelate + NADPH + H+ (R04892, EC 1.2.1.5). Catalysed by aldehyde dehydrogenase (NAD(P)+): 111350235.
  3,4-Dihydroxymandelaldehyde <=> 3,4-Dihydroxyphenylethyleneglycol. 3,4-Dihydroxyphenylethyleneglycol + NAD+ <=> 3,4-Dihydroxymandelaldehyde + NADH + H+ (R04880, EC 1.1.1.1). Catalysed by S-(hydroxymethyl)glutathione dehydrogenase / alcohol dehydrogenase: Fdh.
  3,4-Dihydroxymandelaldehyde <=> 3,4-Dihydroxymandelate. 3,4-Dihydroxymandelaldehyde + NAD+ + H2O <=> 3,4-Dihydroxymandelate + NADH + H+ (R04882, EC 1.2.1.5). Catalysed by aldehyde dehydrogenase (NAD(P)+): 111350235.
  3,4-Dihydroxymandelaldehyde <=> 3,4-Dihydroxymandelate. 3,4-Dihydroxymandelaldehyde + NADP+ + H2O <=> 3,4-Dihydroxymandelate + NADPH + H+ (R04883, EC 1.2.1.5). Catalysed by aldehyde dehydrogenase (NAD(P)+): 111350235.
  L-Normetanephrine <=> 3-Methoxy-4-hydroxyphenylglycolaldehyde. L-Normetanephrine + H2O + Oxygen <=> 3-Methoxy-4-hydroxyphenylglycolaldehyde + Ammonia + Hydrogen peroxide (R04893, EC 1.4.3.4). Catalysed by monoamine oxidase: shps.
  L-Glutamate 5-semialdehyde <=> L-Glutamate. L-Glutamate 5-semialdehyde + NAD+ + H2O <=> L-Glutamate + NADH + H+ (R00245, EC 1.2.1.88). Catalysed by 1-pyrroline-5-carboxylate dehydrogenase: P5CDh1, 111362283.
  3'-Phosphoadenylyl sulfate <=> Adenylyl sulfate. 3'-Phosphoadenylyl sulfate + H2O <=> Adenylyl sulfate + Orthophosphate (R00508, EC 3.1.3.7). Catalysed by 3'(2'), 5'-bisphosphate nucleotidase: 111350621; Golgi-resident PAP phosphatase: 111358829, 111362889.
  D-Galactose <=> Galactitol. D-Galactose + NADH + H+ <=> Galactitol + NAD+ (R01093, EC 1.1.1.21). Catalysed by aldehyde reductase: 111351324, 111351422, 111359427.
  D-Galactose <=> Galactitol. D-Galactose + NADPH + H+ <=> Galactitol + NADP+ (R01095, EC 1.1.1.21). Catalysed by aldehyde reductase: 111351324, 111351422, 111359427.
  1-Alkyl-2-acylglycerol <=> 1-Alkyl-2-acylglycerophosphoethanolamine. CDP-ethanolamine + 1-Alkyl-2-acylglycerol <=> CMP + 1-Alkyl-2-acylglycerophosphoethanolamine (R06364, EC 2.7.8.1). Catalysed by ethanolaminephosphotransferase: 111348270, 111350872, 111351162; choline/ethanolamine phosphotransferase: bbc.
  sn-Glycerol 3-phosphate <=> Glycerone phosphate. sn-Glycerol 3-phosphate + NAD+ <=> Glycerone phosphate + NADH + H+ (R00842, EC 1.1.1.8). Catalysed by glycerol-3-phosphate dehydrogenase (NAD+): Gpdh1 (111355373).
  sn-Glycerol 3-phosphate <=> Glycerol. ATP + Glycerol <=> ADP + sn-Glycerol 3-phosphate (R00847, EC 2.7.1.30). Catalysed by glycerol kinase: Gk-2 (111351643), Gk2 (111358033), Gk1 (111360904).
  sn-Glycerol 3-phosphate <=> Glycerone phosphate. sn-Glycerol 3-phosphate + FAD <=> Glycerone phosphate + FADH2 (R00848, EC 1.1.5.3). Catalysed by glycerol-3-phosphate dehydrogenase: Gpo1 (111352416).
  Acylglycerone phosphate <=> O-Alkylglycerone phosphate. Acylglycerone phosphate + Long-chain alcohol <=> O-Alkylglycerone phosphate + Long-chain acid anion (R04311, EC 2.5.1.26). Catalysed by alkyldihydroxyacetonephosphate synthase: Agps (111359388).
  1-Alkyl-2-acetyl-sn-glycerol <=> 2-Acetyl-1-alkyl-sn-glycero-3-phosphocholine. CDP-choline + 1-Alkyl-2-acetyl-sn-glycerol <=> CMP + 2-Acetyl-1-alkyl-sn-glycero-3-phosphocholine (R04321, EC 2.7.8.2). Catalysed by choline/ethanolamine phosphotransferase: bbc.
  2-Acetyl-1-alkyl-sn-glycero-3-phosphocholine <=> 1-Organyl-2-lyso-sn-glycero-3-phosphocholine. Acetyl-CoA + 1-Organyl-2-lyso-sn-glycero-3-phosphocholine <=> CoA + 2-Acetyl-1-alkyl-sn-glycero-3-phosphocholine (R03437, EC 2.3.1.67). Catalysed by lysophosphatidylcholine acyltransferase / lyso-PAF acetyltransferase: LPCAT (111358849).
  1-Organyl-2-lyso-sn-glycero-3-phosphocholine <=> 1-Radyl-2-acyl-sn-glycero-3-phosphocholine. Acyl-CoA + 1-Organyl-2-lyso-sn-glycero-3-phosphocholine <=> CoA + 1-Radyl-2-acyl-sn-glycero-3-phosphocholine (R03438, EC 2.3.1.23). Catalysed by lysophosphatidylcholine acyltransferase / lyso-PAF acetyltransferase: LPCAT.
  1-Organyl-2-lyso-sn-glycero-3-phosphocholine <=> 1-Radyl-2-acyl-sn-glycero-3-phosphocholine. 1-Radyl-2-acyl-sn-glycero-3-phosphocholine + H2O <=> 1-Organyl-2-lyso-sn-glycero-3-phosphocholine + Carboxylate (R07387, EC 3.1.1.4). Catalysed by secretory phospholipase A2: LOC111351175, LOC111351264, GXIVsPLA2, LOC111356099; phospholipase B1, membrane-associated: LOC111355754; calcium-independent phospholipase A2: iPLA2-VIA.
  2-Acetyl-1-alkyl-sn-glycero-3-phosphocholine <=> 1-Organyl-2-lyso-sn-glycero-3-phosphocholine. 2-Acetyl-1-alkyl-sn-glycero-3-phosphocholine + H2O <=> 1-Organyl-2-lyso-sn-glycero-3-phosphocholine + Acetate (R04452, EC 3.1.1.47). Catalysed by platelet-activating factor acetylhydrolase IB subunit alpha: 111364994; platelet-activating factor acetylhydrolase IB subunit beta/gamma: Paf-AHalpha (111362090).
  1,2-Diacyl-sn-glycerol <=> Phosphatidate. ATP + 1,2-Diacyl-sn-glycerol <=> ADP + Phosphatidate (R02240, EC 2.7.1.107). Catalysed by diacylglycerol kinase (ATP): Dgk (111349805), 111351720, 111356015, rdgA (111358333), Dgkepsilon (111362412).
  N-Acetyl-D-glucosamine 6-phosphate <=> D-Glucosamine 6-phosphate. N-Acetyl-D-glucosamine 6-phosphate + H2O <=> D-Glucosamine 6-phosphate + Acetate (R02059, EC 3.5.1.25). Catalysed by N-acetylglucosamine-6-phosphate deacetylase: 111358691.
  cis-4-Hydroxy-D-proline <=> 1-Pyrroline-4-hydroxy-2-carboxylate. cis-4-Hydroxy-D-proline + Oxygen <=> 1-Pyrroline-4-hydroxy-2-carboxylate + Hydrogen peroxide (R04221, EC 1.4.3.3). Catalysed by D-amino-acid oxidase: Daao2.
  3-(Methylthio)propanoate <=> 1,2-Dihydroxy-5-(methylthio)pent-1-en-3-one. 1,2-Dihydroxy-5-(methylthio)pent-1-en-3-one + Oxygen <=> 3-(Methylthio)propanoate + Formate + CO (R07363, EC 1.13.11.53). Catalysed by 1,2-dihydroxy-3-keto-5-methylthiopentene dioxygenase: Adi1.
  Phytic acid <=> 1-Diphosinositol pentakisphosphate. ATP + Phytic acid <=> ADP + 1-Diphosinositol pentakisphosphate (R05799, EC 2.7.4.24). Catalysed by inositol-hexakisphosphate/diphosphoinositol-pentakisphosphate 1-kinase: l(1)G0196 (111351852).
  1-Diphosinositol pentakisphosphate <=> 1D-myo-Inositol 1,5-bis(diphosphate) 2,3,4,6-tetrakisphosphate. ATP + 1-Diphosinositol pentakisphosphate <=> ADP + 1D-myo-Inositol 1,5-bis(diphosphate) 2,3,4,6-tetrakisphosphate (R10548, EC 2.7.4.21). Catalysed by inositol-hexakisphosphate 5-kinase: Ip6k (111365100).
  Phytic acid <=> 5-PP-InsP5. ATP + Phytic acid <=> ADP + 5-PP-InsP5 (R09087, EC 2.7.4.21). Catalysed by inositol-hexakisphosphate 5-kinase: Ip6k.
  5-PP-InsP5 <=> 1D-myo-Inositol 1,5-bis(diphosphate) 2,3,4,6-tetrakisphosphate. ATP + 5-PP-InsP5 <=> ADP + 1D-myo-Inositol 1,5-bis(diphosphate) 2,3,4,6-tetrakisphosphate (R08964, EC 2.7.4.24). Catalysed by inositol-hexakisphosphate/diphosphoinositol-pentakisphosphate 1-kinase: l(1)G0196.
  1-Acylglycerol <=> 1-Acyl-sn-glycerol 3-phosphate. ATP + 1-Acylglycerol <=> ADP + 1-Acyl-sn-glycerol 3-phosphate (R02757, EC 2.7.1.94). Catalysed by acylglycerol kinase: Mulk (111348135).
  1-Acylglycerol <=> 1,2-Diacyl-sn-glycerol. Acyl-CoA + 1-Acylglycerol <=> CoA + 1,2-Diacyl-sn-glycerol (R03755, EC 2.3.1.22). Catalysed by 2-acylglycerol O-acyltransferase 1: LOC111355777 (111355777).
  1-Acylglycerol <=> 1,2-Diacyl-sn-glycerol. 2,3-Dehydroacyl-CoA + 1-Acylglycerol <=> CoA + 1,2-Diacyl-sn-glycerol (R03756, EC 2.3.1.22). Catalysed by 2-acylglycerol O-acyltransferase 1: LOC111355777.
  Globotriaosylceramide <=> Globoside. H2O + Globoside <=> N-Acetyl-D-galactosamine + Globotriaosylceramide (R05963, EC 3.2.1.52). Catalysed by hexosaminidase: Hexo1, 111356591, 111356708, Hexo2, 111364912.
  Globoside <=> IV4-alpha-Gal-Gb4Cer. UDP-D-galactose + Globoside <=> UDP + IV4-alpha-Gal-Gb4Cer (R11376, EC 2.4.1.228). Catalysed by lactosylceramide 4-alpha-galactosyltransferase: 111348404, 111359776, 111361926, 111361951.
  NORint <=> NOR2 antigen. UDP-D-galactose + NORint <=> UDP + NOR2 antigen (R11377, EC 2.4.1.228). Catalysed by lactosylceramide 4-alpha-galactosyltransferase: 111348404, 111359776, 111361926, 111361951.
  GM2 <=> GM1. UDP-D-galactose + GM2 <=> UDP + GM1 (R05941, EC 2.4.1.62). Catalysed by ganglioside galactosyltransferase: LOC111351040 (111351040).
  GM3 <=> GM2. GM2 + H2O <=> GM3 + N-Acetyl-D-galactosamine (R06004, EC 3.2.1.52). Catalysed by hexosaminidase: Hexo1, 111356591, 111356708, Hexo2, 111364912.
  GD2 <=> GD1b. UDP-D-galactose + GD2 <=> UDP + GD1b (R05948, EC 2.4.1.62). Catalysed by ganglioside galactosyltransferase: LOC111351040.
  GT2 <=> GT1c. UDP-D-galactose + GT2 <=> UDP + GT1c (R05953, EC 2.4.1.62). Catalysed by ganglioside galactosyltransferase: LOC111351040.
  Phosphatidylethanolamine <=> Phosphatidate. Phosphatidylethanolamine + H2O <=> Ethanolamine + Phosphatidate (R02051, EC 3.1.4.4). Catalysed by phospholipase D1/2: Pld; phospholipase D3/4: LOC111357463.
